purine deoxyribonucleosides degradation II in an organism or community that the file does not name
Subsystem of L_lactis_3A (DriesClose/Validation-PaRMMoSaHN), a genome-scale metabolic model of an organism or community that the file does not name. It holds 13 reactions and 3 genes.

reaction | equation | compartment | EC | gene rule | PMID
Adenosine aminohydrolase | H2O + H+ + Adenosine -> NH3 + Inosine | cytosol | 3.5.4.4 | EABAIN_01655 | -
inosine:phosphate alpha-D-ribosyltransferase | Phosphate + Inosine <-> Ribose 1-phosphate + HYXN | cytosol | 2.4.2.1 | EABAIN_05330 | -
Deoxyinosine:orthophosphate ribosyltransferase | Phosphate + Deoxyinosine <-> HYXN + deoxyribose-1-phosphate | cytosol | 2.4.2.2, 2.4.2.4 | EABAIN_05330 or EABAIN_07435 | -
Deoxyguanosine:orthophosphate ribosyltransferase | Phosphate + Deoxyguanosine <-> Guanine + deoxyribose-1-phosphate | cytosol | 2.4.2.2, 2.4.2.4 | EABAIN_05330 or EABAIN_07435 | -
guanosine:phosphate alpha-D-ribosyltransferase | Phosphate + Guanosine <-> Ribose 1-phosphate + Guanine | cytosol | 2.4.2.1 | EABAIN_05330 | -
Adenosine:phosphate alpha-D-ribosyltransferase | Phosphate + Adenosine <-> Adenine + Ribose 1-phosphate | cytosol | 2.4.2.1 | EABAIN_05330 | -
Deoxyadenosine:orthophosphate ribosyltransferase | Phosphate + Deoxyadenosine <-> Adenine + deoxyribose-1-phosphate | cytosol | 2.4.2.1 | EABAIN_05330 | -
deoxyuridine:orthophosphate 2-deoxy-D-ribosyltransferase | Phosphate + Deoxyuridine <-> Uracil + deoxyribose-1-phosphate | cytosol | 2.4.2.2, 2.4.2.4 | EABAIN_05330 or EABAIN_07435 | -
purine-nucleoside:phosphate ribosyltransferase | Phosphate + Nebularine <-> Ribose 1-phosphate + Purine | cytosol | 2.4.2.1 | EABAIN_05330 | -
N-Ribosylnicotinamide:orthophosphate ribosyltransferase | Phosphate + N-Ribosylnicotinamide -> H+ + Ribose 1-phosphate + Nicotinamide | cytosol | 2.4.2.1 | EABAIN_05330 | -
Nicotinate D-ribonucleoside:orthophosphate ribosyltransferase | Phosphate + Nicotinate D-ribonucleoside -> H+ + Ribose 1-phosphate + Niacin | cytosol | 2.4.2.1 | EABAIN_05330 | -
Xanthosine:orthophosphate ribosyltransferase | Phosphate + Xanthosine -> Ribose 1-phosphate + XAN | cytosol | 2.4.2.1 | EABAIN_05330 | -
Deoxyadenosine aminohydrolase | H2O + H+ + Deoxyadenosine -> NH3 + Deoxyinosine | cytosol | 3.5.4.4 | EABAIN_01655 | -